One subsystem of Model Exported from COBRA Toolbox (emilpaulitz/PCM), a genome-scale metabolic model of an organism or community that the file does not name: 3 reactions and 1 gene.

- 2 Hydrogen peroxide + 0.447474 prot_standard => 2 H2O, water + O2, oxygen in the chloroplast. hydrogen-peroxide:hydrogen-peroxide oxidoreductase (EC 1.11.1.21, 1.11.1.6), no gene assigned. Imported from aragem model, gpr from Uniprot
- O2, oxygen + Hydrogen peroxide + 5.09417e-05 prot_G00636 => 2 H+, proton + 2 Superoxide in the chloroplast. superoxide:superoxide oxidoreductase (reversible) (EC 1.15.1.1), encoded by ATTul_0_2G27470.
- 2 H+, proton + 2 Superoxide + 5.09417e-05 prot_G00636 => O2, oxygen + Hydrogen peroxide in the chloroplast. superoxide:superoxide oxidoreductase (EC 1.15.1.1), encoded by ATTul_0_2G27470.

Subsystem: MetaCyc:superoxide radicals degradation